Vitamin B12 metabolism in Clostridium bolteae 90A5
Subsystem of AGORA2 Clostridium bolteae 90A5, a genome-scale metabolic model of Clostridium bolteae 90A5, version 2.01. It holds 31 reactions and 26 genes.

1. Cobinamide adenyltransferase, EC 2.5.1.17
   ATP + Cobinamide + H+ <=> Adenosyl cobinamide + triphosphate(5-)  (cytosol)
   Genes: HMPREF1095_RS28750 or HMPREF1095_RS11460
   MetaNetX MNXR81868

2. adenosylcobinamide amidohydrolase, EC 3.5.1.90
   adenosyl-cobyric acid + 1-Aminopropan-2-ol <=> Adenosyl cobinamide + H2O  (cytosol)
   Genes: WP_002567983.1
   MetaNetX MNXR81558

3. Adenosyl cobinamide kinase, EC 2.7.1.156
   Adenosyl cobinamide + ATP => Adenosyl cobinamide phosphate + ADP + H+  (cytosol)
   Genes: HMPREF1095_RS11915 or (HMPREF1095_RS04910 or WP_002568263.1 or HMPREF1095_RS18030)
   MetaNetX MNXR81559

4. Adenosyl cobinamide phosphate guanyltransferase, EC 2.7.1.156
   Adenosyl cobinamide phosphate + GTP + H+ => Adenosine-GDP-cobinamide + Diphosphate  (cytosol)
   Genes: HMPREF1095_RS11915
   MetaNetX MNXR356

5. Adenosylcobalamin 5-phosphate synthase, EC 3.1.3.73
   Adenosine-GDP-cobinamide + N1-(alpha-D-ribosyl)-5,6-dimethylbenzimidazole => Adenosylcobalamin + GMP + H+  (cytosol)
   Genes: HMPREF1095_RS11910
   MetaNetX MNXR81563

6. Adenosyl cobinamide kinase (GTP), EC 2.7.1.156
   Adenosyl cobinamide + GTP => Adenosyl cobinamide phosphate + GDP + H+  (cytosol)
   Genes: HMPREF1095_RS11915 or (WP_002568263.1 or HMPREF1095_RS18030 or HMPREF1095_RS04910)
   MetaNetX MNXR85460

7. NADH cobIIalamin oxidoreductase, EC 1.16.1.4
   2 Cob(I)alamin + H+ + NAD+ <=> 2 Cob(II)alamin + NADH  (cytosol)
   Genes: HMPREF1095_RS01345
   MetaNetX MNXR84736

8. precorrin-4 C11-methyltransferase, EC 2.1.1.133
   S-Adenosyl-L-methionine + cobalt-precorrin 4 => S-Adenosyl-L-homocysteine + cobalt-precorrin 5 + H+  (cytosol)
   Genes: HMPREF1095_RS11940
   MetaNetX MNXR68568

9. S adenosyl L methionine precorrin 1 C methyltransferase
   S-Adenosyl-L-methionine + Precorrin 1 <=> S-Adenosyl-L-homocysteine + dihydrosirohydrochlorin  (cytosol)
   Genes: HMPREF1095_RS09675 or HMPREF1095_RS09665
   MetaNetX MNXR6043

10. S adenosyl L methionine uroporphyrinogen III C methyltransferase
   S-Adenosyl-L-methionine + Uroporphyrinogen III <=> S-Adenosyl-L-homocysteine + H+ + Precorrin 1  (cytosol)
   Genes: HMPREF1095_RS09665 or HMPREF1095_RS09675
   MetaNetX MNXR5475

11. precorrin-2 C20-methyltransferase, EC 2.1.1.130
   S-Adenosyl-L-methionine + dihydrosirohydrochlorin => S-Adenosyl-L-homocysteine + H+ + Precorrin 3 A  (cytosol)
   Genes: HMPREF1095_RS27775
   MetaNetX MNXR4115

12. sirohydrochlorin dehydrogenase (NAD), EC 1.3.1.76, 2.1.1.107
   dihydrosirohydrochlorin + NAD+ => H+ + NADH + sirohydrochlorin  (cytosol)
   MetaNetX MNXR69898

13. sirohydrochlorin cobaltochelatase, irreversible, EC 4.99.1.3
   Co2+ + sirohydrochlorin => cobalt-precorrin 2 + H+  (cytosol)
   Genes: WP_002569526.1 or HMPREF1095_RS27740
   MetaNetX MNXR85382

14. precorrin-2 C20-methyltransferase, EC 2.1.1.130
   S-Adenosyl-L-methionine + cobalt-precorrin 2 => S-Adenosyl-L-homocysteine + cobalt-precorrin 3 + H+  (cytosol)
   Genes: HMPREF1095_RS27775
   MetaNetX MNXR82029

15. sirohydrochlorin ferrochelatase, EC 2.1.1.107, 1.3.1.76, 4.99.1.4
   Fe2+ + sirohydrochlorin => 3 H+ + Siroheme  (cytosol)
   Genes: HMPREF1095_RS09665 or HMPREF1095_RS27740
   MetaNetX MNXR69900

16. precorrin-6A reductase, EC 1.3.1.54
   cobalt-precorrin 6 + H+ + NADPH => cobalt-dihydro-precorrin 6 + NADP+  (cytosol)
   Genes: HMPREF1095_RS11935
   MetaNetX MNXR82030

17. precorrin-6Y C5,15-methyltransferase (decarboxylating), EC 2.1.1.132
   2 S-Adenosyl-L-methionine + cobalt-dihydro-precorrin 6 => 2 S-Adenosyl-L-homocysteine + CO2 + cobalt-precorrin 8 + H+  (cytosol)
   Genes: HMPREF1095_RS11930
   MetaNetX MNXR71639

18. precorrin-8X methylmutase, EC 5.4.1.2
   cobalt-precorrin 8 <=> Cobyrinate  (cytosol)
   Genes: HMPREF1095_RS11885 or (WP_002566590.1 or WP_002566681.1)
   MetaNetX MNXR82041

19. Cob(II)yrinate a,c-diamide synthase (glutamine-hydrolysing), EC 6.3.1.-
   2 ATP + Cobyrinate + 2 L-glutamine + H2O => 2 ADP + Cob(II)yrinate a,c diamide + 2 L-glutamate + H+ + Diphosphate  (cytosol)
   Genes: WP_002567284.1
   MetaNetX MNXR82083

20. Oxygen Independent coproporphyrinogen-III oxidase, EC 1.3.99.22
   2 S-Adenosyl-L-methionine + Coproporphyrinogen III => 2 CO2 + 2 5-Deoxyadenosine + 2 L-methionine + Protoporphyrinogen IX  (cytosol)
   MetaNetX MNXR1273

21. cob(I)yrinic acid a,c-diamide adenosyltransferase, EC 2.5.1.17
   ATP + Cob(I)yrinate a,c diamide + H+ => Adenosyl cobyrinate diamide + triphosphate(5-)  (cytosol)
   Genes: HMPREF1095_RS28750 or HMPREF1095_RS11460
   MetaNetX MNXR82082

22. adenosylcobyric acid synthase (glutamine-hydrolysing), EC 6.3.5.10
   Adenosyl cobyrinate diamide + 4 ATP + 4 L-glutamine + 4 H2O => adenosyl-cobyric acid + 4 ADP + 4 L-glutamate + 4 H+ + 4 phosphate  (cytosol)
   Genes: HMPREF1095_RS11890
   MetaNetX MNXR81554

23. adenosylcobinamide-phosphate synthase, EC 6.3.1.10
   adenosyl-cobyric acid + 1-Aminopropan-2-ol + ATP => Adenosyl cobinamide + ADP + H+ + phosphate  (cytosol)
   Genes: HMPREF1095_RS11900
   MetaNetX MNXR81553

24. adenosylcobinamide-phosphate synthase, EC 6.3.1.10
   adenosyl-cobyric acid + D-1-Aminopropan-2-ol O-phosphate + ATP => Adenosyl cobinamide phosphate + ADP + H+ + phosphate  (cytosol)
   Genes: HMPREF1095_RS11900
   MetaNetX MNXR469

25. precorrin-4 C11-methyltransferase, EC 2.1.1.133
   S-Adenosyl-L-methionine + Precorrin 4 => S-Adenosyl-L-homocysteine + H+ + Precorrin 5  (cytosol)
   Genes: HMPREF1095_RS11940
   MetaNetX MNXR4113

26. precorrin-6A reductase, EC 1.3.1.54
   H+ + NADPH + Precorrin 6A => NADP+ + Precorrin 6B  (cytosol)
   Genes: HMPREF1095_RS11935
   MetaNetX MNXR83575

27. precorrin-6Y C5,15-methyltransferase (decarboxylating), EC 2.1.1.132
   2 S-Adenosyl-L-methionine + Precorrin 6B => 2 S-Adenosyl-L-homocysteine + CO2 + 2 H+ + Precorrin 8  (cytosol)
   Genes: HMPREF1095_RS11930 or HMPREF1095_RS11930
   MetaNetX MNXR82040

28. precorrin-8X methylmutase, EC 5.4.1.2
   H+ + Precorrin 8 => Hydrogenobyrinate  (cytosol)
   Genes: HMPREF1095_RS11885 or (WP_002566590.1 or WP_002566681.1)
   MetaNetX MNXR83577

29. Hydrogenobyrinate  <=> Hydrogenobyrinate a,c diamide, EC 6.3.5.9, 6.3.5.11
   2 ATP + 2 L-glutamine + H2O + Hydrogenobyrinate => 2 ADP + 2 L-glutamate + H+ + Hydrogenobyrinate a,c diamide + Diphosphate  (cytosol)
   Genes: WP_002567284.1
   MetaNetX MNXR69835

30. alpha-ribazole 5-phosphate phosphatase, EC 3.1.3.-
   N1-(5-Phospho-alpha-D-ribosyl)-5,6-dimethylbenzimidazole + H2O => phosphate + N1-(alpha-D-ribosyl)-5,6-dimethylbenzimidazole  (cytosol)
   Genes: HMPREF1095_RS09455 or HMPREF1095_RS04565
   MetaNetX MNXR4671

31. threonine-phosphate decarboxylase, EC 4.1.1.81
   H+ + L-Threonine O-3-phosphate => D-1-Aminopropan-2-ol O-phosphate + CO2  (cytosol)
   Genes: HMPREF1095_RS11895
   MetaNetX MNXR5061